blankName (saracardoso/Metabolic_Models): Transport reactions (part 14 of 21)
Organism: Homo sapiens
4034 reactions and 586 genes.

2664. Vesicular Transport (MAR02320), EC 3.1.1.13
   palmitolate [lysosome] => palmitolate [endoplasmic reticulum]
   Evidence: PMID 11023036, 12739169, 12856180, 12883891, 1554704, 18021224, 4553030, 793184, 8725559, 8781017 Closed in the default model.

2665. Vesicular Transport (MAR02333)
   linolenate [lysosome] => linolenate [endoplasmic reticulum]
   Evidence: PMID 11023036, 12739169, 12856180, 12883891, 1554704, 18021224, 4553030, 793184, 8725559, 8781017 Closed in the default model.

2666. Vesicular Transport (MAR02335)
   dihomo-gamma-linolenate [lysosome] => dihomo-gamma-linolenate [endoplasmic reticulum]
   Evidence: PMID 11023036, 12739169, 12856180, 12883891, 1554704, 18021224, 4553030, 793184, 8725559, 8781017

2667. Free Diffusion (MAR02346), EC 4.2.1.1
   formaldehyde [extracellular] <=> formaldehyde [cytosol]
   Evidence: PMID 10938543, 11493685, 12713833, 12747791, 14640555, 17259996, 17504134, 17826101, 7011879, 7672338

2668. MAR08532
   formaldehyde [cytosol] => formaldehyde [mitochondria] Closed in the default model.

2669. MAR03867
   formaldehyde [cytosol] => formaldehyde [peroxisome] Closed in the default model.

2670. MAR08531
   formaldehyde [cytosol] => formaldehyde [lysosome] Closed in the default model.

2671. Facilitated Diffusion (MAR02351), EC 4.2.1.1
   Pi [cytosol] => Pi [extracellular]
   Evidence: PMID 10938543, 11493685, 12713833, 12747791, 14640555, 17259996, 17504134, 17826101, 7011879, 7672338

2672. Postulated Transport Reaction (MAR02379), EC 2.3.1.86
   palmitoleoyl-CoA [cytosol] <=> palmitoleoyl-CoA [mitochondria]

2673. Utilized Transport (MAR02479)
   gamma-linolenoyl-CoA [cytosol] => gamma-linolenoyl-CoA [endoplasmic reticulum]
   Evidence: PMID 10049700, 10574970, 11389679, 11557028, 11564694, 12824232, 12930836, 14574404, 16288981, 911815 Closed in the default model.

2674. Utilized Transport (MAR02481)
   dihomo-gamma-linolenoyl-CoA [cytosol] <=> dihomo-gamma-linolenoyl-CoA [endoplasmic reticulum]
   Evidence: PMID 10049700, 10574970, 11389679, 11557028, 11564694, 12824232, 12930836, 14574404, 16288981, 911815

2675. Phosphate Transport In/Out via Na+ Symporter (MAR04411)
   1.5 Na+ [extracellular] + Pi [extracellular] <=> 1.5 Na+ [cytosol] + Pi [cytosol]
   Genes: SLC20A1 or SLC20A2
   Evidence: PMID 12759754

2676. Transport of Acetylcarnitine from Peroxisomes to Cytosol (MAR04645)
   O-acetylcarnitine [peroxisome] => O-acetylcarnitine [cytosol]
   Genes: SLC25A20
   Evidence: PMID 11257506 Closed in the default model.

2677. O-Acetylcarnintine Transport into Mitochondria via Diffusion (MAR00060), EC 3.1.3.2
   O-acetylcarnitine [cytosol] <=> O-acetylcarnitine [mitochondria]
   Genes: SLC25A20
   Evidence: PMID 14598172, 977593

2678. Transport of O-Acetylcarnitine (MAR09912)
   Na+ [cytosol] + O-acetylcarnitine [cytosol] => Na+ [extracellular] + O-acetylcarnitine [extracellular]
   Genes: SLC22A5 Closed in the default model.

2679. Transport of Acetyl Carnitine (MAR11250)
   O-acetylcarnitine [extracellular] <=> O-acetylcarnitine [cytosol]

2680. Transport of Dimethylnonanoylcarnitine from Peroxisomes to Cytosol (MAR04782)
   4,8-dimethylnonanoylcarnitine [peroxisome] => 4,8-dimethylnonanoylcarnitine [cytosol]
   Genes: SLC25A20 Closed in the default model.

2681. Transport of Docosapentenoylcoa into Peroxisomes. (MAR04793)
   (4Z,7Z,10Z,13Z,16Z)-docosapentaenoyl-CoA [cytosol] + ATP [cytosol] + H2O [cytosol] => (4Z,7Z,10Z,13Z,16Z)-docosapentaenoyl-CoA [peroxisome] + ADP [cytosol] + H+ [cytosol] + Pi [cytosol]
   Genes: ABCD1 and ABCD2
   Evidence: PMID 18854420

2682. Transport of 13-Docosenoylcoa into Peroxisomes (MAR04803)
   ATP [cytosol] + H2O [cytosol] + 13-Docosenoyl Coenzyme A [cytosol] => ADP [cytosol] + H+ [cytosol] + Pi [cytosol] + 13-Docosenoyl Coenzyme A [peroxisome]
   Genes: ABCD1 and ABCD2
   Evidence: PMID 18854420

2683. Transport of Behenoylcoa into Peroxisomes (MAR04811)
   ATP [cytosol] + docosanoyl-CoA [cytosol] + H2O [cytosol] => ADP [cytosol] + docosanoyl-CoA [peroxisome] + H+ [cytosol] + Pi [cytosol]
   Genes: ABCD1 and ABCD2
   Evidence: PMID 18854420

2684. Transport of Nervonylcoa into Peroxisomes (MAR06597)
   (15Z)-tetracosenoyl-CoA [cytosol] + ATP [cytosol] + H2O [cytosol] => (15Z)-tetracosenoyl-CoA [peroxisome] + ADP [cytosol] + H+ [cytosol] + Pi [cytosol]
   Genes: ABCD1 and ABCD2
   Evidence: PMID 18854420

2685. Transport of Phytanoylcoa from Cytosol to Peroxisomes. (MAR06779)
   ATP [cytosol] + H2O [cytosol] + phytanoyl-CoA [cytosol] => ADP [cytosol] + H+ [cytosol] + phytanoyl-CoA [peroxisome] + Pi [cytosol]
   Genes: ABCD3
   Evidence: PMID 11356164

2686. Transport of Stearidonylcoa into Peroxisomes. (MAR06816)
   (6Z,9Z,12Z,15Z)-octadecatetraenoyl-CoA [cytosol] + ATP [cytosol] + H2O [cytosol] => ADP [cytosol] + H+ [cytosol] + Pi [cytosol] + (6Z,9Z,12Z,15Z)-octadecatetraenoyl-CoA [peroxisome]
   Genes: ABCD1

2687. Transport of Alanylalanine by the Apical Pept1 Amino Acid Transporters (MAR06862)
   H+ [extracellular] + D-alanyl-D-alanine [extracellular] => H+ [cytosol] + D-alanyl-D-alanine [cytosol]
   Genes: SLC15A1
   Evidence: PMID 7858848, 14965252, 14977407, 10330047 Closed in the default model.

2688. Transport of L-Carnosine by the Apical Pept1 Amino Acid Transporters (MAR06871)
   H+ [extracellular] + carnosine [extracellular] => carnosine [cytosol] + H+ [cytosol]
   Genes: SLC15A1
   Evidence: PMID 7858848, 14965252, 14977407, 10330047 Closed in the default model.

2689. Transport of Carnosine (MAR09821)
   carnosine [extracellular] <=> carnosine [cytosol]

2690. Transport of Glycyl-Glycine by the Apical Pept1 Amino Acid Transporters (MAR06899)
   Glycyl-Glycine [extracellular] => Glycyl-Glycine [cytosol]
   Genes: SLC15A1
   Evidence: PMID 7858848, 14965252, 14977407, 10330047 Closed in the default model.

2691. Hydrolysis of Glycylycine for Uptake (MAR06898)
   H2O + Glycyl-Glycine => 2 glycine  (cytosol)
   Genes: CNDP2 or CNDP1
   Evidence: PMID 6993048, 4652039, 4919261, 20178671, 12473676 Closed in the default model.

2692. Transport of Glycylphenylalanine by the Apical Pept1 Amino Acid Transporters (MAR06900)
   H+ [extracellular] + Glycyl-Phenylalanine [extracellular] => H+ [cytosol] + Glycyl-Phenylalanine [cytosol]
   Genes: SLC15A1
   Evidence: PMID 7858848, 14965252, 14977407, 10330047 Closed in the default model.

2693. Transport of Glycylsarcosine by the Apical Pept1 Amino Acid Transporters (MAR06917)
   H+ [extracellular] + Glycylsarcosine [extracellular] => H+ [cytosol] + Glycylsarcosine [cytosol]
   Genes: SLC15A1
   Evidence: PMID 7858848, 14965252, 14977407, 10330047

2694. Transport of L-Histidine by Hpt3 Or Hpt4 Peptide Transporters (MAR07101)
   H+ [lysosome] + histidine [lysosome] => H+ [cytosol] + histidine [cytosol]
   Genes: SLC15A3 or SLC15A4
   Evidence: PMID 16289537, 12905028, 17681807

2695. Transport of Leucylglycine by the Apical Pept1 Amino Acid Transporters (MAR07148)
   H+ [extracellular] + Leucyl-Glycine [extracellular] => H+ [cytosol] + Leucyl-Glycine [cytosol]
   Genes: SLC15A1
   Evidence: PMID 7858848, 14965252, 14977407, 10330047 Closed in the default model.

2696. Hydrolysis of Leucylglycine (MAR08979)
   H2O + Leucyl-Glycine => glycine + leucine  (cytosol) Closed in the default model.

2697. Efflux of Alpha-Tocopherol into the Lyphatics in Chylomicrons (MAR07658)
   alpha-tocopherol [cytosol] + ATP [cytosol] + H2O [cytosol] => ADP [cytosol] + alpha-tocopherol [extracellular] + H+ [cytosol] + Pi [cytosol]
   Genes: ABCA1
   Evidence: PMID 15213020, 17320165 Closed in the default model.

2698. Transport of 3Aib_D into Mitochondria (MAR07751)
   D-3-amino-isobutanoate [cytosol] => D-3-amino-isobutanoate [mitochondria] Closed in the default model.

2699. Diffusion of S-Adenosyl-L-Homocysteine (MAR07805)
   SAH [mitochondria] <=> SAH [cytosol]
   Evidence: PMID 8283303

2700. Transport of Q10 (MAR07819)
   ubiquinone [extracellular] <=> ubiquinone [cytosol]

2701. Transport of dATP into Mitochondria (MAR07821)
   dATP [cytosol] => dATP [mitochondria]
   Evidence: PMID 16816105, 17403938

2702. Transport of dCTP into Mitochondria (MAR07823)
   dCTP [cytosol] => dCTP [mitochondria]
   Evidence: PMID 16816105, 17403938 Closed in the default model.

2703. Transport of dGTP into Mitochondria (MAR07926)
   dGTP [cytosol] => dGTP [mitochondria]
   Evidence: PMID 16816105, 17403938 Closed in the default model.

2704. Transport of Dihydroxyacetone Phosphate into Cytosol (MAR08111)
   DHAP [mitochondria] => DHAP [cytosol]

2705. MAR04393
   DHAP [cytosol] <=> DHAP [peroxisome]
   Evidence: PMID 17045662

2706. Transport of dTTP into Mitochondria (MAR08301)
   dTTP [cytosol] => dTTP [mitochondria]
   Evidence: PMID 16816105, 17403938 Closed in the default model.

2707. Acid Phosphatase (FMN), Extracellular (MAR08969)
   H2O + FMN => Pi + riboflavin  (extracellular)
   Genes: ACP1 or ALPI

2708. MAR06505
   riboflavin [cytosol] <=> riboflavin [extracellular]

2709. MAR08730
   ATP [cytosol] + H2O [cytosol] + riboflavin [extracellular] => ADP [cytosol] + H+ [cytosol] + Pi [cytosol] + riboflavin [cytosol]
   Genes: SLC52A3 Closed in the default model.

2710. Secretion of Riboflavin (MAR09910)
   ATP [cytosol] + H2O [cytosol] + riboflavin [cytosol] => ADP [cytosol] + H+ [cytosol] + Pi [cytosol] + riboflavin [extracellular]
   Genes: SLC52A1 or SLC52A2
   Evidence: PMID 21854757, 20463145 Closed in the default model.

2711. K Transport (MAR08976)
   H+ [cytosol] + K+ [extracellular] => H+ [extracellular] + K+ [cytosol] Closed in the default model.

2712. Transport of NAD into Mitochondria (MAR08982)
   NAD+ [cytosol] => NAD+ [mitochondria] Closed in the default model.

2713. (R)-Pantetheine Amidohydrolase (MAR08986)
   H2O + pantetheine => pantothenate + cysteamine  (extracellular) Closed in the default model.

2714. Cysteamine:Oxygen Oxidoreductase, Extracellular (MAR07817)
   O2 + cysteamine => H+ + hypotaurine  (extracellular) Closed in the default model.

2715. MAR04721
   Na+ [extracellular] + pantothenate [extracellular] => Na+ [cytosol] + pantothenate [cytosol]
   Genes: SLC5A6
   Evidence: PMID 10334869, 12603856, 17024033, 9516450 Closed in the default model.

2716. Release of Pantothenate (MAR07191)
   pantothenate [cytosol] => pantothenate [extracellular]
   Evidence: PMID 21749321 Closed in the default model.

2717. MAR08930
   ATP [cytosol] + H2O [cytosol] + 2 Na+ [extracellular] + pantothenate [extracellular] => ADP [cytosol] + H+ [cytosol] + 2 Na+ [cytosol] + pantothenate [cytosol] + Pi [cytosol]
   Genes: SLC5A6 Closed in the default model.

2718. Transport of (R)-Pantothenate (MAR09057)
   pantothenate [extracellular] <=> pantothenate [cytosol]

2719. MAR09607
   2 Na+ [extracellular] + pantothenate [extracellular] => 2 Na+ [cytosol] + pantothenate [cytosol]
   Genes: SLC5A6 Closed in the default model.

2720. Pantothenate Sodium Symporter Ii (MAR01636)
   ATP [cytosol] + H2O [cytosol] + Na+ [extracellular] + pantothenate [extracellular] => ADP [cytosol] + H+ [cytosol] + Na+ [cytosol] + pantothenate [cytosol] + Pi [cytosol]
   Genes: SLC5A6
   Evidence: PMID 10329687, 10334869, 12646417, 15561972, 9516450 Closed in the default model.

2721. Diphopshate Transporter, Mitochondrial (MAR08987)
   PPi [cytosol] <=> PPi [mitochondria]

2722. Phosphopantetheine Adenylyltransferase, Extracellular (MAR08990)
   ATP + H+ + phosphopantetheine => PPi + dephospho-CoA  (extracellular) Closed in the default model.

2723. Transport of Ubiquinol into Lymph (MAR08991)
   ubiquinol [cytosol] <=> ubiquinol [extracellular]
   Evidence: PMID 17482886

2724. Secretion of Sulfocysteine into Extracellular Space (MAR08994)
   S-Sulfo-L-Cysteine [cytosol] => S-Sulfo-L-Cysteine [extracellular]
   Evidence: PMID 2621485 Closed in the default model.

2725. Transport of Ubiquinol into Cytosol (MAR08997)
   ubiquinol [mitochondria] => ubiquinol [cytosol] Closed in the default model.

2726. Transport of Ubiquinone into Mitochondria (MAR08998)
   ubiquinone [cytosol] <=> ubiquinone [mitochondria]

2727. Transport of 3- (4-Hydroxyphenyl)Pyruvate (MAR08999)
   4-hydroxyphenylpyruvate [extracellular] <=> 4-hydroxyphenylpyruvate [cytosol]

2728. MAR06781
   4-hydroxyphenylpyruvate [cytosol] + H+ [cytosol] => 4-hydroxyphenylpyruvate [mitochondria] + H+ [mitochondria] Closed in the default model.

2729. Transport of 3-Methyl-2-Oxobutanoate (MAR09000)
   3-methyl-2-oxobutyrate [extracellular] <=> 3-methyl-2-oxobutyrate [cytosol]

2730. MAR03746
   3-methyl-2-oxobutyrate [cytosol] => 3-methyl-2-oxobutyrate [mitochondria] Closed in the default model.

2731. 3-Methyl-2-Oxobutanoate Mitochondrial Transport via Proton Symport (MAR00045)
   3-methyl-2-oxobutyrate [cytosol] + H+ [cytosol] => 3-methyl-2-oxobutyrate [mitochondria] + H+ [mitochondria]
   Evidence: PMID 8428987

2732. Transport of 3-Methyl-2-Oxopentanoate (MAR09001)
   2-oxo-3-methylvalerate [extracellular] <=> 2-oxo-3-methylvalerate [cytosol]

2733. MAR08093
   2-oxo-3-methylvalerate [cytosol] + H+ [cytosol] => 2-oxo-3-methylvalerate [mitochondria] + H+ [mitochondria]

2734. Transport of 4-Methyl-2-Oxopentanoate (MAR09003)
   4-methyl-2-oxopentanoate [extracellular] <=> 4-methyl-2-oxopentanoate [cytosol]

2735. MAR08099
   4-methyl-2-oxopentanoate [cytosol] + H+ [cytosol] => 4-methyl-2-oxopentanoate [mitochondria] + H+ [mitochondria]

2736. Transport of 5-S-Methyl-5-Thioadenosine (MAR09004)
   5-methylthioadenosine [extracellular] <=> 5-methylthioadenosine [cytosol]

2737. Transport of 5-Oxoprolinate (MAR09005)
   2 Na+ [extracellular] + 5-oxoproline [extracellular] <=> 5-oxoproline [cytosol] + 2 Na+ [cytosol]

2738. Transport of S-Adenosyl-L-Homocysteine (MAR09006)
   SAH [extracellular] <=> SAH [cytosol]

2739. Transport of 5-Amino-1- (5-Phospho-D-Ribosyl)Imidazole-4-Carboxamide (MAR09007), EC 1.1.1.44
   AICAR [extracellular] <=> AICAR [cytosol]

2740. Transport of Anthranilate (MAR09008)
   anthranilate [extracellular] <=> anthranilate [cytosol]

2741. Transport of N-Carbamoyl-L-Aspartate (MAR09009)
   N-carbamoyl-L-aspartate [extracellular] => N-carbamoyl-L-aspartate [cytosol] Closed in the default model.

2742. Transport of Glyceraldehyde (MAR09060)
   Na+ [extracellular] + glyceraldehyde [extracellular] <=> glyceraldehyde [cytosol] + Na+ [cytosol]

2743. Transport of L-Kynurenine (MAR09274)
   kynurenine [extracellular] => kynurenine [cytosol]
   Genes: SLC43A1 or SLC43A2 Closed in the default model.

2744. Transport of 3-Ureidopropionate (MAR09526)
   H+ [extracellular] + 3-ureidopropionate [extracellular] => 3-ureidopropionate [cytosol] + H+ [cytosol] Closed in the default model.

2745. Transport of 3-Ureidopropionate (MAR09533)
   3-ureidopropionate [extracellular] => 3-ureidopropionate [cytosol] Closed in the default model.

2746. Transport of 3-Hydroxyanthranilate (MAR09723)
   3-hydroxyanthranilate [extracellular] <=> 3-hydroxyanthranilate [cytosol]

2747. Transport of 2-Phospho-D-Glycerate (MAR09820)
   2-phospho-D-glycerate [extracellular] <=> 2-phospho-D-glycerate [cytosol]

2748. Transport of Choline Phosphate (MAR09822)
   phosphocholine [extracellular] <=> phosphocholine [cytosol]

2749. MAR08244
   phosphocholine [cytosol] => phosphocholine [lysosome] Closed in the default model.

2750. MAR08243
   phosphocholine [cytosol] => phosphocholine [Golgi apparatus] Closed in the default model.

2751. Choline Phosphate Intracellular Transport (MAR12097)
   phosphocholine [cytosol] => phosphocholine [nucleus] Closed in the default model.

2752. Transport of Cystine (MAR09823)
   L-cystathionine [extracellular] <=> L-cystathionine [cytosol]

2753. Transport of dCMP (MAR09824)
   dCMP [extracellular] => dCMP [cytosol] Closed in the default model.

2754. DCMPtm (MAR13075)
   dCMP [mitochondria] <=> dCMP [cytosol]

2755. Transport of Dihydroxyacetone Phosphate (MAR09825)
   DHAP [extracellular] => DHAP [cytosol] Closed in the default model.

2756. Transport of Dimethylglycine (MAR09826)
   dimethylglycine [extracellular] <=> dimethylglycine [cytosol]

2757. MAR08438
   dimethylglycine [cytosol] => dimethylglycine [mitochondria] Closed in the default model.

2758. Transport of Fumarate (MAR09828)
   fumarate [extracellular] <=> fumarate [cytosol]

2759. MAR03971
   fumarate [cytosol] + Pi [mitochondria] => fumarate [mitochondria] + Pi [cytosol]
   Genes: SLC25A10 Closed in the default model.

2760. MAR06521
   fumarate [cytosol] + thiosulfate [mitochondria] => fumarate [mitochondria] + thiosulfate [cytosol]
   Genes: SLC25A10 Closed in the default model.

2761. MAR08741
   fumarate [cytosol] + sulfite [mitochondria] => fumarate [mitochondria] + sulfite [cytosol]
   Genes: SLC25A10 Closed in the default model.

2762. MAR08742
   fumarate [cytosol] + sulfate [mitochondria] => fumarate [mitochondria] + sulfate [cytosol]
   Genes: SLC25A10 Closed in the default model.

2763. Transport of Glycerophosphocholine (MAR09829)
   sn-glycerol-3-PC [extracellular] <=> sn-glycerol-3-PC [cytosol]

2764. Transport of D-Glucuronate (MAR09830)
   glucuronate [extracellular] <=> glucuronate [cytosol]

2765. MAR08887
   glucuronate [cytosol] + H+ [cytosol] <=> glucuronate [lysosome] + H+ [lysosome]
   Genes: SLC17A5

2766. MAR08886
   glucuronate [cytosol] => glucuronate [endoplasmic reticulum] Closed in the default model.

2767. Transport of Xanthine (MAR09833)
   xanthine [extracellular] <=> xanthine [cytosol]

2768. MAR04647
   xanthine [cytosol] => xanthine [peroxisome] Closed in the default model.

2769. Transport of XMP (MAR09834)
   xanthosine-5-phosphate [extracellular] => xanthosine-5-phosphate [cytosol] Closed in the default model.

2770. Transport of Xanthosine (MAR09835)
   xanthosine [extracellular] <=> xanthosine [cytosol]

2771. Transport of 3-Phospho-D-Glycerate (MAR09836)
   3-phospho-D-glycerate [extracellular] <=> 3-phospho-D-glycerate [cytosol]

2772. MAR04367
   3-phospho-D-glycerate [cytosol] <=> 3-phospho-D-glycerate [mitochondria]
   Evidence: PMID 4358819

2773. Transport of UDP-Glucuronate (MAR09837)
   UDP-glucuronate [extracellular] <=> UDP-glucuronate [cytosol]

2774. MAR07568, EC 2.4.1.212
   UDP-glucuronate [cytosol] + UDP-N-acetylglucosamine [cytosol] => 2 H+ [cytosol] + hyaluronan biosynthesis, precursor 1 [extracellular] + 2 UDP [cytosol]
   Genes: HAS3 or HAS1 or HAS2 Closed in the default model.

2775. MAR07569, EC 2.4.1.212
   hyaluronan biosynthesis, precursor 1 [extracellular] + UDP-glucuronate [cytosol] + UDP-N-acetylglucosamine [cytosol] => 2 H+ [cytosol] + hyaluronate [extracellular] + 2 UDP [cytosol]
   Genes: HAS3 or HAS1 or HAS2 Closed in the default model.

2776. MAR07570
   hyaluronate [extracellular] => hyaluronate [lysosome]

2777. Transport of IMP (MAR09838)
   IMP [extracellular] <=> IMP [cytosol]

2778. Transport of Glycerophosphoric Acid (MAR09839)
   sn-glycerol-3-phosphate [extracellular] <=> sn-glycerol-3-phosphate [cytosol]

2779. MAR06389
   Pi [mitochondria] + sn-glycerol-3-phosphate [cytosol] => Pi [cytosol] + sn-glycerol-3-phosphate [mitochondria]
   Genes: SLC37A1
   Evidence: PMID 12811562 Closed in the default model.

2780. MAR08891
   sn-glycerol-3-phosphate [cytosol] => sn-glycerol-3-phosphate [mitochondria]

2781. MAR05414
   sn-glycerol-3-phosphate [cytosol] <=> sn-glycerol-3-phosphate [peroxisome]
   Evidence: PMID 17045662

2782. Formation of Glycerol-3-Phosphate (MAR09958), EC 3.1.1.4
   Glycerol 2-Phosphate <=> sn-glycerol-3-phosphate  (cytosol)
   Evidence: PMID 182119, 3829393

2783. Transport of Nicotinate D-Ribonucleotide (MAR09840)
   nicotinate ribonucleotide [extracellular] => nicotinate ribonucleotide [cytosol] Closed in the default model.

2784. MAR04275
   nicotinate ribonucleotide [cytosol] => nicotinate ribonucleotide [nucleus] Closed in the default model.

2785. Transport of Orotidylic Acid (MAR09841)
   orotidine-5-phosphate [extracellular] => orotidine-5-phosphate [cytosol] Closed in the default model.

2786. Heme Transport by ABCg2 (MAR09899)
   ATP [cytosol] + H2O [cytosol] + heme [cytosol] => ADP [cytosol] + H+ [cytosol] + heme [extracellular] + Pi [cytosol]
   Genes: ABCG2 Closed in the default model.

2787. Transport of L-Arginosuccinic Acid (MAR09911)
   argininosuccinate [cytosol] => argininosuccinate [extracellular]

2788. Transport of Azelaic Acid (C08261, Azelate), Extracellular (MAR09929)
   azelaic acid [cytosol] <=> azelaic acid [extracellular]

2789. Secretion of 3-Methyl-Thio-Propionate (MAR09955), EC 3.1.1.3
   3-Methyl-Thio-Propionate [cytosol] => 3-Methyl-Thio-Propionate [extracellular]
   Evidence: PMID 3899101, 3085650, 1770796, 3689352 Closed in the default model.

2790. Transport of Phenyl Lactate (MAR09960), EC 3.1.1.4
   H+ [cytosol] + Phenyllactate [cytosol] => H+ [extracellular] + Phenyllactate [extracellular] Closed in the default model.

2791. Transport of 21-Hydroxypregnenolone, Active Transport (MAR09965), EC 3.1.1.4
   21-hydroxypregnenolone [cytosol] + ATP [cytosol] + H2O [cytosol] => ADP [cytosol] + H+ [cytosol] + Pi [cytosol] + 21-hydroxypregnenolone [extracellular] Closed in the default model.

2792. Transport of 21-Hydroxypregnenolone, Diffusion (MAR09966), EC 3.1.1.4
   21-hydroxypregnenolone [cytosol] <=> 21-hydroxypregnenolone [extracellular]

2793. Transport of 3- (4-Hydroxyphenyl)Lactate (MAR09968), EC 3.1.1.4
   4-hydroxyphenyllactate [cytosol] + H+ [cytosol] <=> H+ [extracellular] + 4-hydroxyphenyllactate [extracellular]

2794. Transport of 3- (3-Hydroxy-Phenyl)Propionate Hydroxy Derivative Glucuronide into Urine (MAR09970), EC 3.1.1.4
   3-(3-Hydroxy-Phenyl)Propionate Hydroxy Derivative Glucuronide [cytosol] <=> 3-(3-Hydroxy-Phenyl)Propionate Hydroxy Derivative Glucuronide [extracellular]
   Evidence: PMID 11375750

2795. Transpot of 3-Hydroxypropionate (MAR09972), EC 3.1.1.4
   hydracrylate [cytosol] <=> hydracrylate [extracellular]

2796. Transport of 3-Methoxytyramine, Diffusion (MAR09976), EC 3.1.1.4
   3-methoxytyramine [cytosol] => 3-methoxytyramine [extracellular] Closed in the default model.

2797. Transport of 3-Ureidoisobutyrate, Diffusion (MAR09977), EC 3.1.1.4
   3-ureidoisobutyrate [cytosol] => 3-ureidoisobutyrate [extracellular] Closed in the default model.

2798. Diffusion of 4-Acetamidobutanoate (MAR09978), EC 3.1.1.4
   4-acetamidobutanoate [extracellular] <=> 4-acetamidobutanoate [cytosol]

2799. Transport of 4- (Trimethylammonio)Butanoate, Sodium Symport (MAR09979), EC 3.1.1.4
   gamma-butyrobetaine [cytosol] + Na+ [cytosol] <=> Na+ [extracellular] + gamma-butyrobetaine [extracellular]

2800. Transport of 4- (Trimethylammonio)Butanoate, Proton Symport (MAR09980), EC 3.1.1.4
   gamma-butyrobetaine [cytosol] + H+ [cytosol] => H+ [extracellular] + gamma-butyrobetaine [extracellular] Closed in the default model.

2801. Transport of 5, 6-Dihydrouracil, Sodium Symport (MAR09983), EC 3.1.1.4
   5,6-Dihydrouracil [cytosol] + Na+ [cytosol] <=> Na+ [extracellular] + 5,6-Dihydrouracil [extracellular]

2802. Transport of 5, 6-Dihydrouracil, Diffusion (MAR09984), EC 3.1.1.4
   5,6-Dihydrouracil [cytosol] => 5,6-Dihydrouracil [extracellular] Closed in the default model.

2803. Transport of 5(S)-HPETE, Active Transport (MAR09986), EC 3.1.1.4
   5(S)-HPETE [cytosol] + ATP [cytosol] + H2O [cytosol] => ADP [cytosol] + H+ [cytosol] + Pi [cytosol] + 5(S)-HPETE [extracellular]
   Evidence: PMID 9831619, 5555776, 23104810 Closed in the default model.

2804. Transport of 5(S)-HPETE, Diffusion (MAR09987), EC 3.1.1.4
   5(S)-HPETE [cytosol] => 5(S)-HPETE [extracellular] Closed in the default model.

2805. D-Arabitol Transport via Diffusion (MAR09990), EC 3.1.1.4
   D-Arabitol [extracellular] <=> D-Arabitol [cytosol]

2806. D-Arabitol Transport in via Proton Symporter (MAR09991), EC 3.1.1.4
   H+ [extracellular] + D-Arabitol [extracellular] => H+ [cytosol] + D-Arabitol [cytosol] Closed in the default model.

2807. Transport of N-Acetyl-L-Glutamate, Diffusion (MAR09993), EC 3.1.1.4
   N-acetyl-L-glutamate [cytosol] => N-acetyl-L-glutamate [extracellular] Closed in the default model.

2808. Intra-Cellular Transport of Acetyl-Glycine (MAR09994), EC 3.1.1.4
   Acetyl-Glycine [mitochondria] <=> Acetyl-Glycine [cytosol]
   Evidence: PMID 24816252

2809. Extracellular Transport of Acetyl-Glycine (MAR09995), EC 3.1.1.4
   Acetyl-Glycine [cytosol] <=> Acetyl-Glycine [extracellular]
   Evidence: PMID 24816252

2810. Intracellular Transport of Acetyl-Lysine (MAR09997), EC 3.1.1.4
   Acetyl-L-Lysine [mitochondria] => Acetyl-L-Lysine [cytosol] Closed in the default model.

2811. Transport of Acetyl-Lysine, Extracellular (MAR09996), EC 3.1.1.4
   Acetyl-L-Lysine [cytosol] => Acetyl-L-Lysine [extracellular] Closed in the default model.

2812. Diffusion of N(2)-Acetyl-L-Ornithine (MAR09998), EC 3.1.1.4
   N-acetylornithine [cytosol] <=> N-acetylornithine [extracellular]

2813. Intra-Cellular Transport of Acetyl-Threonine (MAR09999), EC 3.1.1.4
   Acetyl-Threonine [mitochondria] => Acetyl-Threonine [cytosol]
   Evidence: PMID 24816252 Closed in the default model.

2814. Extracellular Transport of Acetyl-Threonine (MAR10000), EC 3.1.1.4
   Acetyl-Threonine [cytosol] => Acetyl-Threonine [extracellular]
   Evidence: PMID 24816252 Closed in the default model.

2815. Transport of Adipic Acid, Diffusion (MAR10001), EC 3.1.1.4
   Adipic Acid [cytosol] <=> Adipic Acid [extracellular]
   Evidence: PMID 20086080, 16829065, 19801636, 10446294

2816. Secretion of 2-Hydroxyadipic Acid (MAR10002), EC 3.1.1.4
   2-Hydroxyadipic Acid [cytosol] => 2-Hydroxyadipic Acid [extracellular] Closed in the default model.

2817. Transport of Allantoin (MAR10003), EC 3.1.1.4
   allantoin [cytosol] <=> allantoin [extracellular]

2818. Transport of S-Adenosyl-L-Methionine, Paracellular Transport (MAR10004), EC 3.1.1.4
   SAM [cytosol] <=> SAM [extracellular]
   Evidence: PMID 15901349

2819. Secretion of 19-Hydroxyandrost-4-Ene-3, 17-Dione (MAR10005), EC 3.1.2.2
   19-Hydroxyandrost-4-Ene-3,17-Dione [cytosol] => 19-Hydroxyandrost-4-Ene-3,17-Dione [extracellular] Closed in the default model.

2820. Transport of Biliverdin (MAR10006), EC 3.1.2.2
   biliverdin [cytosol] + Na+ [cytosol] <=> Na+ [extracellular] + biliverdin [extracellular]

2821. (S)-2-Aminobutanoate (MAR10007), EC 3.1.2.2
   (S)-2-aminobutanoate [cytosol] <=> (S)-2-aminobutanoate [extracellular]

2822. Transport of N-Acetylmethionine, Extracellular (MAR10008), EC 3.1.4.2
   Na+ [cytosol] + N-acetylmethionine [cytosol] => Na+ [extracellular] + N-acetylmethionine [extracellular]
   Genes: SLC13A3
   Evidence: PMID 15337171, 21554324 Closed in the default model.

2823. Transport of N-Acetylmethionine, Intracellular (MAR10009), EC 3.5.1.17
   N-acetylmethionine [cytosol] => N-acetylmethionine [mitochondria]
   Evidence: PMID 15337171, 21554324 Closed in the default model.

2824. Transport of Lithocholate, Intracellular (MAR10012)
   lithocholate [endoplasmic reticulum] => lithocholate [cytosol] Closed in the default model.

2825. Transport of Deoxycholate (MAR10014)
   3alpha,12alpha-dihydroxy-5beta-cholanate [cytosol] + ATP [cytosol] + H2O [cytosol] => ADP [cytosol] + H+ [cytosol] + Pi [cytosol] + 3alpha,12alpha-dihydroxy-5beta-cholanate [extracellular]
   Genes: ABCB11 or ABCC3 or ABCC11 Closed in the default model.

2826. Transport of 13(S)-HPODE, Active (MAR10016)
   13(S)-HPODE [cytosol] + ATP [cytosol] + H2O [cytosol] => ADP [cytosol] + H+ [cytosol] + Pi [cytosol] + 13(S)-HPODE [extracellular]
   Evidence: PMID 9831619, 5555776, 23104810 Closed in the default model.

2827. Transport of 13(S)-HPODE, Diffusion (MAR10017)
   13(S)-HPODE [cytosol] <=> 13(S)-HPODE [extracellular]

2828. Transport of 5(S)-HETE, Active Transport (MAR10018)
   5(S)-HETE [cytosol] + ATP [cytosol] + H2O [cytosol] => ADP [cytosol] + H+ [cytosol] + Pi [cytosol] + 5(S)-HETE [extracellular]
   Evidence: PMID 9831619, 5555776, 23104810 Closed in the default model.

2829. Transport of 5(S)-HETE, Diffusion (MAR10019)
   5(S)-HETE [cytosol] <=> 5(S)-HETE [extracellular]

2830. Transport of Taurodeoxycholate (MAR10020)
   ATP [cytosol] + H2O [cytosol] + taurodeoxycholate [cytosol] => ADP [cytosol] + H+ [cytosol] + Pi [cytosol] + taurodeoxycholate [extracellular]
   Genes: ABCB11 or ABCC3 or ABCC11 Closed in the default model.

2831. Transport of Prostaglandin A2, Intracellular (MAR10032)
   prostaglandin A2 [mitochondria] => prostaglandin A2 [cytosol] Closed in the default model.

2832. Transport of Prostaglandin J2, Diffusion (MAR10135)
   prostaglandin J2 [cytosol] => prostaglandin J2 [extracellular] Closed in the default model.

2833. Transport of Lipoxin A4, Proton Symport (MAR10136)
   H+ [cytosol] + lipoxin A4 [cytosol] <=> H+ [extracellular] + lipoxin A4 [extracellular]
   Evidence: PMID 7810593

2834. Transport of Lipoxin B4, Proton Symport (MAR10137)
   H+ [cytosol] + lipoxin B4 [cytosol] => H+ [extracellular] + lipoxin B4 [extracellular]
   Evidence: PMID 7810593 Closed in the default model.

2835. Transport of Anandamide, Diffusion (MAR10140)
   anandamide [cytosol] <=> anandamide [extracellular]
   Evidence: PMID 15979096, 15930521

2836. Transport of 5, 6-EET, Active Transport (MAR10141)
   5,6-EET [cytosol] + ATP [cytosol] + H2O [cytosol] => ADP [cytosol] + H+ [cytosol] + Pi [cytosol] + 5,6-EET [extracellular]
   Evidence: PMID 9831619, 5555776, 23104810 Closed in the default model.

2837. Transport of 5, 6-EET, Diffusion (MAR10142)
   5,6-EET [cytosol] <=> 5,6-EET [extracellular]

2838. Transport of 8, 9-EET, Diffusion (MAR10143)
   8,9-EET [cytosol] <=> 8,9-EET [extracellular]

2839. Transport of 8, 9-EET, Active Transport (MAR10144)
   8,9-EET [cytosol] + ATP [cytosol] + H2O [cytosol] => ADP [cytosol] + H+ [cytosol] + Pi [cytosol] + 8,9-EET [extracellular]
   Evidence: PMID 9831619, 5555776, 23104810 Closed in the default model.

2840. Transport of 9 (10)-Epome, Active Transport (MAR10148)
   9(10)-EpOME [cytosol] + ATP [cytosol] + H2O [cytosol] => ADP [cytosol] + H+ [cytosol] + Pi [cytosol] + 9(10)-EpOME [extracellular]
   Evidence: PMID 9831619, 5555776, 23104810 Closed in the default model.

2841. Transport of 9 (10)-Epome, Diffusion (MAR10149)
   9(10)-EpOME [cytosol] <=> 9(10)-EpOME [extracellular]

2842. Transport of 12 (13)-Epome, FATP (MAR10150)
   12(13)-EpOME [cytosol] + ATP [cytosol] + H2O [cytosol] => ADP [cytosol] + H+ [cytosol] + Pi [cytosol] + 12(13)-EpOME [extracellular]
   Evidence: PMID 9831619, 5555776, 23104810 Closed in the default model.

2843. Transport of 12 (13)-Epome, Diffusion (MAR10151)
   12(13)-EpOME [cytosol] <=> 12(13)-EpOME [extracellular]

2844. Transport of 6-Oxo-Prostaglandin F1Alpha, Intracellular (MAR10153)
   6-oxo-prostaglandin F1alpha [endoplasmic reticulum] <=> 6-oxo-prostaglandin F1alpha [cytosol]

2845. Transport of 5Beta-Cholestane-3Alpha, 7Alpha, 12Alpha, 24S, 25-Pentol, Active Transport (MAR10155)
   ATP [cytosol] + H2O [cytosol] + 5beta-cholestane-3alpha,7alpha,12alpha,24s,25-pentol [cytosol] => ADP [cytosol] + H+ [cytosol] + Pi [cytosol] + 5beta-cholestane-3alpha,7alpha,12alpha,24s,25-pentol [extracellular]
   Genes: ABCB11 or ABCC3 or ABCC11 Closed in the default model.

2846. Active Transport of 8-Dehydrocholesterol (MAR10157)
   ATP [cytosol] + H2O [cytosol] + 8-Dehydrocholesterol [cytosol] => ADP [cytosol] + H+ [cytosol] + Pi [cytosol] + 8-Dehydrocholesterol [extracellular] Closed in the default model.

2847. Transport of 8-Dehydrocholesterol, Diffusion (MAR10158)
   8-Dehydrocholesterol [cytosol] => 8-Dehydrocholesterol [extracellular] Closed in the default model.

2848. Transport of Acetyl-Alanine (MAR10159)
   N-acetyl-L-alanine [cytosol] => N-acetyl-L-alanine [extracellular] Closed in the default model.

2849. Transport of N-Acetyl-L-Asparagine (MAR10160)
   N-acetyl-L-asparagine [cytosol] => N-acetyl-L-asparagine [extracellular] Closed in the default model.

2850. Transport for Beta-Hydroxy-Beta-Methylbutyrate (MAR10161)
   beta-hydroxy-beta-methylbutyrate [cytosol] <=> beta-hydroxy-beta-methylbutyrate [extracellular]

2851. Transport of 6-Trans-Leukotriene B4, Active Transport (MAR10163)
   6-trans-LTB4 [cytosol] + ATP [cytosol] + H2O [cytosol] => ADP [cytosol] + H+ [cytosol] + Pi [cytosol] + 6-trans-LTB4 [extracellular]
   Evidence: PMID 7966417

2852. Transport of Cis, Cis-11, 14-Eicosadienoyl Coenzyme A, Active Transport (MAR10166)
   ATP [cytosol] + H2O [cytosol] + Cis,Cis-11,14-Eicosadienoic Acid [cytosol] => ADP [cytosol] + H+ [cytosol] + Pi [cytosol] + Cis,Cis-11,14-Eicosadienoic Acid [extracellular]
   Evidence: PMID 24653705, 9831619, 5555776, 23104810 Closed in the default model.

2853. Transport of Cis, Cis-11, 14-Eicosadienoyl Coenzyme A, Diffusion (MAR10167)
   Cis,Cis-11,14-Eicosadienoic Acid [cytosol] <=> Cis,Cis-11,14-Eicosadienoic Acid [extracellular]

2854. Transport of Androsterone Sulfate (MAR10169)
   androsterone sulfate [cytosol] <=> androsterone sulfate [extracellular]
   Evidence: PMID 20649839, 16317684

2855. Transport of 5, 12, 20-Trihete, Active Transport (MAR10170)
   5,12,20-TriHETE [cytosol] + ATP [cytosol] + H2O [cytosol] => ADP [cytosol] + H+ [cytosol] + Pi [cytosol] + 5,12,20-TriHETE [extracellular]
   Evidence: PMID 7966417 Closed in the default model.

2856. Transport of Leukotriene B5, Active Transport (MAR10172)
   ATP [cytosol] + H2O [cytosol] + leukotriene B5 [cytosol] => ADP [cytosol] + H+ [cytosol] + Pi [cytosol] + leukotriene B5 [extracellular]
   Evidence: PMID 7966417

2857. Intracellular Transport of Cortisone (MAR10175)
   cortisone [endoplasmic reticulum] => cortisone [cytosol]
   Evidence: PMID 20649839, 16317684 Closed in the default model.

2858. Extracellular Transport of Cortisone (MAR10174)
   cortisone [cytosol] <=> cortisone [extracellular]
   Evidence: PMID 20649839, 16317684

2859. Transport of Dodecanedioic Acid by FATP (MAR10176)
   ATP [cytosol] + H2O [cytosol] + Dodecanedioic Acid [cytosol] => ADP [cytosol] + H+ [cytosol] + Pi [cytosol] + Dodecanedioic Acid [extracellular]
   Evidence: PMID 24653705, 9831619, 5555776, 23104810 Closed in the default model.

2860. Transport of Dodecanedioic Acid by Diffusion (MAR10177)
   Dodecanedioic Acid [cytosol] <=> Dodecanedioic Acid [extracellular]

2861. Transport of N-Formimidoyl-L-Glutamate (MAR10355)
   N-formimino-L-glutamate [cytosol] => N-formimino-L-glutamate [extracellular] Closed in the default model.

2862. Transport of Galactitol (MAR10356)
   galactitol [cytosol] <=> galactitol [extracellular]

2863. Transport of Glycerol-2-Phosphate (MAR10359)
   2 H+ [cytosol] + Glycerol 2-Phosphate [cytosol] => 2 H+ [extracellular] + Glycerol 2-Phosphate [extracellular] Closed in the default model.

2864. Transport of Methylmalonate, Antiport with Phsophate (MAR10366)
   methylmalonate [cytosol] + Pi [extracellular] => Pi [cytosol] + methylmalonate [extracellular]
   Evidence: PMID 18213522 Closed in the default model.

2865. Transport of Hexadecanediocacid by FATP (MAR10368)
   ATP [cytosol] + H2O [cytosol] + Hexadecanediocacid [cytosol] => ADP [cytosol] + H+ [cytosol] + Pi [cytosol] + Hexadecanediocacid [extracellular]
   Evidence: PMID 24653705, 9831619, 5555776, 23104810 Closed in the default model.

2866. Transport of Hexadecanediocacid by Diffusion (MAR10369)
   Hexadecanediocacid [cytosol] <=> Hexadecanediocacid [extracellular]
   Evidence: PMID 10331655, 11478366

2867. Transport of Homogentisate (MAR10370)
   homogentisate [cytosol] <=> homogentisate [extracellular]

2868. Transport of Homocitrulline (MAR10372)
   Homocitrulline [cytosol] <=> Homocitrulline [extracellular]

2869. 3- (3-Hydroxyphenyl)Propionate Transport via Proton Symport, Reversible into Caco 2 Cells (MAR10373)
   H+ [extracellular] + 3-(3-Hydroxy-Phenyl)Propionate [extracellular] <=> H+ [cytosol] + 3-(3-Hydroxy-Phenyl)Propionate [cytosol]
   Evidence: PMID 15479001, 12663291, 12739169

2870. Transport of Hexanoate, Peroxisome (MAR10376)
   hexanoyl-CoA [peroxisome] => hexanoyl-CoA [cytosol] Closed in the default model.

2871. MAR00169
   hexanoyl-CoA [cytosol] <=> hexanoyl-CoA [mitochondria]
   Genes: DBI

2872. Transport of Hexanoate, Cytosol (MAR10375)
   hexanoyl-CoA [cytosol] <=> hexanoyl-CoA [extracellular]

2873. Transport of W-Carboxy Leukotriene B4, Active Transport (MAR10380)
   20-COOH-LTB4 [cytosol] + ATP [cytosol] + H2O [cytosol] => ADP [cytosol] + H+ [cytosol] + Pi [cytosol] + 20-COOH-LTB4 [extracellular]
   Evidence: PMID 7966417 Closed in the default model.

2874. Transport of W-Hydroxyl Leukotriene B4, Intracellular Transport (MAR10382)
   20-OH-LTB4 [endoplasmic reticulum] + ATP [endoplasmic reticulum] + H2O [endoplasmic reticulum] => 20-OH-LTB4 [cytosol] + ADP [endoplasmic reticulum] + H+ [endoplasmic reticulum] + Pi [endoplasmic reticulum]
   Evidence: PMID 7966417 Closed in the default model.

2875. Transport of W-Hydroxyl Leukotriene B4, Active Transport (MAR10381)
   20-OH-LTB4 [cytosol] + ATP [cytosol] + H2O [cytosol] => ADP [cytosol] + H+ [cytosol] + Pi [cytosol] + 20-OH-LTB4 [extracellular]
   Evidence: PMID 7966417 Closed in the default model.

2876. Transport of L-Pipecolic Acid by Sodium Symport, Extracellular (MAR10384)
   Na+ [cytosol] + L-pipecolate [cytosol] <=> Na+ [extracellular] + L-pipecolate [extracellular]
   Evidence: PMID 7464982

2877. Transport of L-Pipecolic Acid by Sodium Symport, Intracellular (MAR10385)
   Na+ [cytosol] + L-pipecolate [cytosol] <=> L-pipecolate [peroxisome] + Na+ [peroxisome]
   Evidence: PMID 7464982

2878. Transport of Lathosterol, Energy Dependant (MAR10386)
   ATP [cytosol] + H2O [cytosol] + lathosterol [cytosol] => ADP [cytosol] + H+ [cytosol] + Pi [cytosol] + lathosterol [extracellular] Closed in the default model.